Fatty acid synthesis in Staphylococcus aureus M1188
Subsystem of AGORA2 Staphylococcus aureus M1188, a genome-scale metabolic model of Staphylococcus aureus M1188, version 2.01. It holds 124 reactions and 11 genes.

1. 2-methylpropionyl-ACPmalonyl-[acyl-carrier-protein] C-acyltransferase (decarboxylating), EC 2.3.1.41
   2-methylpropionyl-ACP,isobutyryl-ACP + H+ + Malonyl-[acyl-carrier protein] => 4-methyl-3-oxo-pentanoyl-ACP + acyl carrier protein + CO2  (cytosol)
   Genes: U71_RS06295 and U71_RS06300
   MetaNetX MNXR47568

2. 4-methyl-3-oxo-pentanoyl-ACPNADP+ oxidoreductase, EC 1.1.1.100
   4-methyl-3-oxo-pentanoyl-ACP + H+ + NADPH <=> 4-methyl-3-hydroxy-pentanoyl-ACP + NADP+  (cytosol)
   Genes: U71_RS07515
   MetaNetX MNXR27684

3. 3-methylbutanoyl-ACPmalonyl-[acyl-carrier-protein] C-acyltransferase (decarboxylating), EC 2.3.1.41
   3-methylbutanoyl-ACP,isovaleryl-ACP + H+ + Malonyl-[acyl-carrier protein] => 5-methyl-3-oxo-hexanoyl-ACP + acyl carrier protein + CO2  (cytosol)
   Genes: U71_RS06295 and U71_RS06300
   MetaNetX MNXR47561

4. 5-methyl-3-oxo-hexanoyl-ACPNADP+ oxidoreductase, EC 1.1.1.100
   5-methyl-3-oxo-hexanoyl-ACP + H+ + NADPH <=> 5-methyl-3-hydroxy-hexanoyl-ACP + NADP+  (cytosol)
   Genes: U71_RS07515
   MetaNetX MNXR27659

5. 5-methyl-3-hydroxy-hexanoyl-ACP hydro-lyase, EC 4.2.1.59
   5-methyl-3-hydroxy-hexanoyl-ACP => 5-methyl-trans-hex-2-enoyl-ACP + H2O  (cytosol)
   MetaNetX MNXR27660

6. 5-methyl-trans-hex-2-enoyl-ACPNAD+ oxidoreductase (A-specific), EC 1.3.1.9
   5-methyl-trans-hex-2-enoyl-ACP + H+ + NADH => 5-methyl-hexanoyl-ACP + NAD+  (cytosol)
   Genes: U71_RS06430
   MetaNetX MNXR27713

7. 5-methyl-hexanoyl-ACPmalonyl-[acyl-carrier-protein] C-acyltransferase (decarboxylating), EC 2.3.1.41
   5-methyl-hexanoyl-ACP + H+ + Malonyl-[acyl-carrier protein] => 7-methyl-3-oxo-octanoyl-ACP + acyl carrier protein + CO2  (cytosol)
   Genes: U71_RS06300 and U71_RS06295
   MetaNetX MNXR47562

8. 7-methyl-3-oxo-octanoyl-ACPNADP+ oxidoreductase, EC 1.1.1.100
   7-methyl-3-oxo-octanoyl-ACP + H+ + NADPH <=> 7-methyl-3-hydroxy-octanoyl-ACP + NADP+  (cytosol)
   Genes: U71_RS07515
   MetaNetX MNXR27663

9. 7-methyl-3-hydroxy-octanoyl-ACP hydro-lyase, EC 4.2.1.59
   7-methyl-3-hydroxy-octanoyl-ACP => 7-methyl-trans-oct-2-enoyl-ACP + H2O  (cytosol)
   MetaNetX MNXR27664

10. 7-methyl-trans-oct-2-enoyl-ACPNAD+ oxidoreductase (A-specific), EC 1.3.1.9
   7-methyl-trans-oct-2-enoyl-ACP + H+ + NADH => 7-methyl-octanoyl-ACP + NAD+  (cytosol)
   Genes: U71_RS06430
   MetaNetX MNXR27714

11. 7-methyl-octanoyl-ACPmalonyl-[acyl-carrier-protein] C-acyltransferase (decarboxylating), EC 2.3.1.41
   7-methyl-octanoyl-ACP + H+ + Malonyl-[acyl-carrier protein] => 9-methyl-3-oxo-decanoyl-ACP + acyl carrier protein + CO2  (cytosol)
   Genes: U71_RS06295 and U71_RS06300
   MetaNetX MNXR47563

12. 9-methyl-3-oxo-decanoyl-ACPNADP+ oxidoreductase, EC 1.1.1.100
   9-methyl-3-oxo-decanoyl-ACP + H+ + NADPH <=> 9-methyl-3-hydroxy-decanoyl-ACP + NADP+  (cytosol)
   Genes: U71_RS07515
   MetaNetX MNXR27667

13. 9-methyl-3-hydroxy-decanoyl-ACP hydro-lyase, EC 4.2.1.59
   9-methyl-3-hydroxy-decanoyl-ACP => 9-methyl-trans-dec-2-enoyl-ACP + H2O  (cytosol)
   MetaNetX MNXR27668

14. 9-methyl-trans-dec-2-enoyl-ACPNAD+ oxidoreductase (A-specific), EC 1.3.1.9
   9-methyl-trans-dec-2-enoyl-ACP + H+ + NADH => 9-methyl-decanoyl-ACP + NAD+  (cytosol)
   Genes: U71_RS06430
   MetaNetX MNXR27715

15. 9-methyl-decanoyl-ACPmalonyl-[acyl-carrier-protein] C-acyltransferase (decarboxylating), EC 2.3.1.41
   9-methyl-decanoyl-ACP + H+ + Malonyl-[acyl-carrier protein] => 11-methyl-3-oxo-dodecanoyl-ACP + acyl carrier protein + CO2  (cytosol)
   Genes: U71_RS06295 and U71_RS06300
   MetaNetX MNXR47564

16. 11-methyl-3-oxo-dodecanoyl-ACPNADP+ oxidoreductase, EC 1.1.1.100
   11-methyl-3-oxo-dodecanoyl-ACP + H+ + NADPH <=> 11-methyl-3-hydroxy-dodecanoyl-ACP + NADP+  (cytosol)
   Genes: U71_RS07515
   MetaNetX MNXR27671

17. 11-methyl-3-hydroxy-dodecanoyl-ACP hydro-lyase, EC 4.2.1.59
   11-methyl-3-hydroxy-dodecanoyl-ACP => 11-methyl-trans-dodec-2-enoyl-ACP + H2O  (cytosol)
   MetaNetX MNXR27672

18. 11-methyl-trans-dodec-2-enoyl-ACPNAD+ oxidoreductase (A-specific), EC 1.3.1.9
   11-methyl-trans-dodec-2-enoyl-ACP + H+ + NADH => 11-methyl-dodecanoyl-ACP + NAD+  (cytosol)
   Genes: U71_RS06430
   MetaNetX MNXR27716

19. 11-methyl-dodecanoyl-ACPmalonyl-[acyl-carrier-protein] C-acyltransferase (decarboxylating), EC 2.3.1.41
   11-methyl-dodecanoyl-ACP + H+ + Malonyl-[acyl-carrier protein] => 13-methyl-3-oxo-tetra-decanoyl-ACP + acyl carrier protein + CO2  (cytosol)
   Genes: U71_RS06300 and U71_RS06295
   MetaNetX MNXR47565

20. 13-methyl-3-oxo-tetra-decanoyl-ACPNADP+ oxidoreductase, EC 1.1.1.100
   13-methyl-3-oxo-tetra-decanoyl-ACP + H+ + NADPH <=> 13-methyl-3-hydroxy-tetra-decanoyl-ACP + NADP+  (cytosol)
   Genes: U71_RS07515
   MetaNetX MNXR27675

21. 13-methyl-3-hydroxy-tetra-decanoyl-ACP hydro-lyase, EC 4.2.1.59
   13-methyl-3-hydroxy-tetra-decanoyl-ACP => 13-methyl-trans-tetra-dec-2-enoyl-ACP + H2O  (cytosol)
   MetaNetX MNXR27676

22. 13-methyl-trans-tetra-dec-2-enoyl-ACPNAD+ oxidoreductase (A-specific), EC 1.3.1.9
   13-methyl-trans-tetra-dec-2-enoyl-ACP + H+ + NADH => 13-methyl-tetra-decanoyl-ACP + NAD+  (cytosol)
   Genes: U71_RS06430
   MetaNetX MNXR27717

23. 13-methyl-tetra-decanoyl-ACPmalonyl-[acyl-carrier-protein] C-acyltransferase (decarboxylating), EC 2.3.1.41
   13-methyl-tetra-decanoyl-ACP + H+ + Malonyl-[acyl-carrier protein] => 15-methyl-3-oxo-hexa-decanoyl-ACP + acyl carrier protein + CO2  (cytosol)
   Genes: U71_RS06300 and U71_RS06295
   MetaNetX MNXR47566

24. 15-methyl-3-oxo-hexa-decanoyl-ACPNADP+ oxidoreductase, EC 1.1.1.100
   15-methyl-3-oxo-hexa-decanoyl-ACP + H+ + NADPH <=> 15-methyl-3-hydroxy-hexa-decanoyl-ACP + NADP+  (cytosol)
   Genes: U71_RS07515
   MetaNetX MNXR27679

25. 15-methyl-3-hydroxy-hexa-decanoyl-ACP hydro-lyase, EC 4.2.1.59
   15-methyl-3-hydroxy-hexa-decanoyl-ACP => 15-methyl-trans-hexa-dec-2-enoyl-ACP + H2O  (cytosol)
   MetaNetX MNXR27680

26. 15-methyl-trans-hexa-dec-2-enoyl-ACPNAD+ oxidoreductase (A-specific), EC 1.3.1.9
   15-methyl-trans-hexa-dec-2-enoyl-ACP + H+ + NADH => 15-methyl-hexa-decanoyl-ACP + NAD+  (cytosol)
   Genes: U71_RS06430
   MetaNetX MNXR27718

27. 4-methyl-3-oxo-hexanoyl-ACPmalonyl-[acyl-carrier-protein] C-acyltransferase (decarboxylating), EC 2.3.1.41
   2-methylbutanoyl-ACP,2-methylbutyryl-ACP + H+ + Malonyl-[acyl-carrier protein] => 4-methyl-3-oxo-hexanoyl-ACP + acyl carrier protein + CO2  (cytosol)
   Genes: U71_RS06300 and U71_RS06295
   MetaNetX MNXR47554

28. 4-methyl-3-oxo-hexanoyl-ACPNADP+ oxidoreductase, EC 1.1.1.100
   4-methyl-3-oxo-hexanoyl-ACP + H+ + NADPH <=> 4-methyl-3-hydroxy-hexanoyl-ACP + NADP+  (cytosol)
   Genes: U71_RS07515
   MetaNetX MNXR27634

29. 4-methyl-3-hydroxy-hexanoyl-ACP hydro-lyase, EC 4.2.1.59
   4-methyl-3-hydroxy-hexanoyl-ACP => 4-methyl-trans-hex-2-enoyl-ACP + H2O  (cytosol)
   MetaNetX MNXR27635

30. 4-methyl-trans-hex-2-enoyl-ACPNAD+ oxidoreductase (A-specific), EC 1.3.1.9
   4-methyl-trans-hex-2-enoyl-ACP + H+ + NADH => 4-methyl-hexanoyl-ACP + NAD+  (cytosol)
   Genes: U71_RS06430
   MetaNetX MNXR27707

31. 4-methyl-hexanoyl-ACPmalonyl-[acyl-carrier-protein] C-acyltransferase (decarboxylating), EC 2.3.1.41
   4-methyl-hexanoyl-ACP + H+ + Malonyl-[acyl-carrier protein] => 6-methyl-3-oxo-octanoyl-ACP + acyl carrier protein + CO2  (cytosol)
   Genes: U71_RS06300 and U71_RS06295
   MetaNetX MNXR47555

32. 6-methyl-3-oxo-octanoyl-ACPNADP+ oxidoreductase, EC 1.1.1.100
   6-methyl-3-oxo-octanoyl-ACP + H+ + NADPH <=> 6-methyl-3-hydroxy-octanoyl-ACP + NADP+  (cytosol)
   Genes: U71_RS07515
   MetaNetX MNXR27638

33. 6-methyl-3-hydroxy-octanoyl-ACP hydro-lyase, EC 4.2.1.59
   6-methyl-3-hydroxy-octanoyl-ACP => 6-methyl-trans-oct-2-enoyl-ACP + H2O  (cytosol)
   MetaNetX MNXR27639

34. 6-methyl-trans-oct-2-enoyl-ACPNAD+ oxidoreductase (A-specific), EC 1.3.1.9
   6-methyl-trans-oct-2-enoyl-ACP + H+ + NADH => 6-methyl-octanoyl-ACP + NAD+  (cytosol)
   Genes: U71_RS06430
   MetaNetX MNXR27708

35. 6-methyl-octanoyl-ACPmalonyl-[acyl-carrier-protein] C-acyltransferase (decarboxylating), EC 2.3.1.41
   6-methyl-octanoyl-ACP + H+ + Malonyl-[acyl-carrier protein] => 8-methyl-3-oxo-decanoyl-ACP + acyl carrier protein + CO2  (cytosol)
   Genes: U71_RS06295 and U71_RS06300
   MetaNetX MNXR47556

36. 8-methyl-3-oxo-decanoyl-ACPNADP+ oxidoreductase, EC 1.1.1.100
   8-methyl-3-oxo-decanoyl-ACP + H+ + NADPH <=> 8-methyl-3-hydroxy-decanoyl-ACP + NADP+  (cytosol)
   Genes: U71_RS07515
   MetaNetX MNXR27642

37. 8-methyl-3-hydroxy-decanoyl-ACP hydro-lyase, EC 4.2.1.59
   8-methyl-3-hydroxy-decanoyl-ACP => 8-methyl-trans-dec-2-enoyl-ACP + H2O  (cytosol)
   MetaNetX MNXR27643

38. 8-methyl-trans-dec-2-enoyl-ACPNAD+ oxidoreductase (A-specific), EC 1.3.1.9
   8-methyl-trans-dec-2-enoyl-ACP + H+ + NADH => 8-methyl-decanoyl-ACP + NAD+  (cytosol)
   Genes: U71_RS06430
   MetaNetX MNXR27709

39. 8-methyl-decanoyl-ACPmalonyl-[acyl-carrier-protein] C-acyltransferase (decarboxylating), EC 2.3.1.41
   8-methyl-decanoyl-ACP + H+ + Malonyl-[acyl-carrier protein] => 10-methyl-3-oxo-dodecanoyl-ACP + acyl carrier protein + CO2  (cytosol)
   Genes: U71_RS06300 and U71_RS06295
   MetaNetX MNXR47557

40. 10-methyl-3-oxo-dodecanoyl-ACPNADP+ oxidoreductase, EC 1.1.1.100
   10-methyl-3-oxo-dodecanoyl-ACP + H+ + NADPH <=> 10-methyl-3-hydroxy-dodecanoyl-ACP + NADP+  (cytosol)
   Genes: U71_RS07515
   MetaNetX MNXR27646

41. 10-methyl-3-hydroxy-dodecanoyl-ACP hydro-lyase, EC 4.2.1.59
   10-methyl-3-hydroxy-dodecanoyl-ACP => 10-methyl-trans-dodec-2-enoyl-ACP + H2O  (cytosol)
   MetaNetX MNXR27647

42. 10-methyl-trans-dodec-2-enoyl-ACPNAD+ oxidoreductase (A-specific), EC 1.3.1.9
   10-methyl-trans-dodec-2-enoyl-ACP + H+ + NADH => 10-methyl-dodecanoyl-ACP + NAD+  (cytosol)
   Genes: U71_RS06430
   MetaNetX MNXR27710

43. 10-methyl-dodecanoyl-ACPmalonyl-[acyl-carrier-protein] C-acyltransferase (decarboxylating), EC 2.3.1.41
   10-methyl-dodecanoyl-ACP + H+ + Malonyl-[acyl-carrier protein] => 12-methyl-3-oxo-tetra-decanoyl-ACP + acyl carrier protein + CO2  (cytosol)
   Genes: U71_RS06295 and U71_RS06300
   MetaNetX MNXR47558

44. 12-methyl-3-oxo-tetra-decanoyl-ACPNADP+ oxidoreductase, EC 1.1.1.100
   12-methyl-3-oxo-tetra-decanoyl-ACP + H+ + NADPH <=> 12-methyl-3-hydroxy-tetra-decanoyl-ACP + NADP+  (cytosol)
   Genes: U71_RS07515
   MetaNetX MNXR27650

45. 12-methyl-3-hydroxy-tetra-decanoyl-ACP hydro-lyase, EC 4.2.1.59
   12-methyl-3-hydroxy-tetra-decanoyl-ACP => 12-methyl-trans-tetra-dec-2-enoyl-ACP + H2O  (cytosol)
   MetaNetX MNXR27651

46. 12-methyl-trans-tetra-dec-2-enoyl-ACPNAD+ oxidoreductase (A-specific), EC 1.3.1.9
   12-methyl-trans-tetra-dec-2-enoyl-ACP + H+ + NADH => 12-methyl-tetra-decanoyl-ACP + NAD+  (cytosol)
   Genes: U71_RS06430
   MetaNetX MNXR27711

47. 12-methyl-tetra-decanoyl-ACPmalonyl-[acyl-carrier-protein] C-acyltransferase (decarboxylating), EC 2.3.1.41
   12-methyl-tetra-decanoyl-ACP + H+ + Malonyl-[acyl-carrier protein] => 14-methyl-3-oxo-hexa-decanoyl-ACP + acyl carrier protein + CO2  (cytosol)
   Genes: U71_RS06295 and U71_RS06300
   MetaNetX MNXR47559

48. 14-methyl-3-oxo-hexa-decanoyl-ACPNADP+ oxidoreductase, EC 1.1.1.100
   14-methyl-3-oxo-hexa-decanoyl-ACP + H+ + NADPH <=> 14-methyl-3-hydroxy-hexa-decanoyl-ACP + NADP+  (cytosol)
   Genes: U71_RS07515
   MetaNetX MNXR27654

49. 14-methyl-3-hydroxy-hexa-decanoyl-ACP hydro-lyase, EC 4.2.1.59
   14-methyl-3-hydroxy-hexa-decanoyl-ACP => 14-methyl-trans-hexa-dec-2-enoyl-ACP + H2O  (cytosol)
   MetaNetX MNXR27655

50. 14-methyl-trans-hexa-dec-2-enoyl-ACPNAD+ oxidoreductase (A-specific), EC 1.3.1.9
   14-methyl-trans-hexa-dec-2-enoyl-ACP + H+ + NADH => 14-methyl-hexa-decanoyl-ACP + NAD+  (cytosol)
   Genes: U71_RS06430
   MetaNetX MNXR27712

51. acyl-CoA dehydrogenase (octanoyl-CoA), reversed, EC 1.3.8.7, 1.3.8.8
   H+ + NADH + trans-Oct-2-enoyl-CoA => NAD+ + Octanoyl-CoA (n-C8:0CoA)  (cytosol)
   Genes: U71_RS13085 or U71_RS16000
   MetaNetX MNXR415

52. acyl-CoA dehydrogenase (decanoyl-CoA), reversed, EC 1.3.8.7, 1.3.8.8
   trans-Dec-2-enoyl-CoA + H+ + NADH => Decanoyl-CoA (n-C10:0CoA) + NAD+  (cytosol)
   Genes: U71_RS16000 or U71_RS13085
   MetaNetX MNXR417

53. acyl-CoA dehydrogenase (dodecanoyl-CoA), reversed, EC 1.3.8.7, 1.3.8.8
   trans-Dodec-2-enoyl-CoA + H+ + NADH => Dodecanoyl-CoA (n-C12:0CoA) + NAD+  (cytosol)
   Genes: U71_RS13085 or U71_RS16000
   MetaNetX MNXR419

54. acyl-CoA dehydrogenase (tetradecanoyl-CoA), reversed, EC 1.3.8.7, 1.3.8.8
   H+ + NADH + trans-Tetradec-2-enoyl-CoA => NAD+ + Tetradecanoyl-CoA (n-C14:0CoA)  (cytosol)
   Genes: U71_RS16000 or U71_RS13085
   MetaNetX MNXR421

55. acyl-CoA dehydrogenase (hexadecanoyl-CoA), irreversible, EC 1.3.8.7, 1.3.8.8
   H+ + trans-Hexadec-2-enoyl-CoA + NADH => NAD+ + Palmitoyl-CoA (n-C16:0CoA)  (cytosol)
   Genes: U71_RS16000 or U71_RS13085
   MetaNetX MNXR423

56. 10-methyl-trans-undec-2-enoyl-ACPNAD+ oxidoreductase (A-specific), EC 1.3.1.9
   10-methyl-trans-undec-2-enoyl-ACP + H+ + NADH => 10-methyl-undecanoyl-ACP + NAD+  (cytosol)
   Genes: U71_RS06430
   MetaNetX MNXR27722

57. 10-methyl-undecanoyl-ACPmalonyl-[acyl-carrier-protein] C-acyltransferase (decarboxylating), EC 2.3.1.41
   10-methyl-undecanoyl-ACP + H+ + Malonyl-[acyl-carrier protein] => 12-methyl-3-oxo-tridecanoyl-ACP + acyl carrier protein + CO2  (cytosol)
   Genes: U71_RS06295 and U71_RS06300
   MetaNetX MNXR47572

58. 12-methyl-3-oxo-tridecanoyl-ACPNADP+ oxidoreductase, EC 1.1.1.100
   12-methyl-3-oxo-tridecanoyl-ACP + H+ + NADPH <=> 12-methyl-3-hydroxy-tridecanoyl-ACP + NADP+  (cytosol)
   Genes: U71_RS07515
   MetaNetX MNXR27700

59. 12-methyl-trans-tridec-2-enoyl-ACPNAD+ oxidoreductase (A-specific), EC 1.3.1.9
   12-methyl-trans-tridec-2-enoyl-ACP + H+ + NADH => 12-methyl-tridecanoyl-ACP + NAD+  (cytosol)
   Genes: U71_RS06430
   MetaNetX MNXR27723

60. 12-methyl-tridecanoyl-ACPmalonyl-[acyl-carrier-protein] C-acyltransferase (decarboxylating), EC 2.3.1.41
   12-methyl-tridecanoyl-ACP + H+ + Malonyl-[acyl-carrier protein] => 14-methyl-3-oxo-pentadecanoyl-ACP + acyl carrier protein + CO2  (cytosol)
   Genes: U71_RS06300 and U71_RS06295
   MetaNetX MNXR47573

61. 14-methyl-3-oxo-pentadecanoyl-ACPNADP+ oxidoreductase, EC 1.1.1.100
   14-methyl-3-oxo-pentadecanoyl-ACP + H+ + NADPH <=> 14-methyl-3-hydroxy-pentadecanoyl-ACP + NADP+  (cytosol)
   Genes: U71_RS07515
   MetaNetX MNXR27704

62. 14-methyl-trans-pentadec-2-enoyl-ACPNAD+ oxidoreductase (A-specific), EC 1.3.1.9
   14-methyl-trans-pentadec-2-enoyl-ACP + H+ + NADH => 14-methyl-pentadecanoyl-ACP + NAD+  (cytosol)
   Genes: U71_RS06430
   MetaNetX MNXR27724

63. 4-methyl-trans-pent-2-enoyl-ACPNAD+ oxidoreductase (A-specific), EC 1.3.1.9
   4-methyl-trans-pent-2-enoyl-ACP + H+ + NADH => 4-methyl-pentanoyl-ACP + NAD+  (cytosol)
   Genes: U71_RS06430
   MetaNetX MNXR27719

64. 4-methyl-pentanoyl-ACPmalonyl-[acyl-carrier-protein] C-acyltransferase (decarboxylating), EC 2.3.1.41
   4-methyl-pentanoyl-ACP + H+ + Malonyl-[acyl-carrier protein] => 6-methyl-3-oxo-heptanoyl-ACP + acyl carrier protein + CO2  (cytosol)
   Genes: U71_RS06300 and U71_RS06295
   MetaNetX MNXR47569

65. 6-methyl-3-oxo-heptanoyl-ACPNADP+ oxidoreductase, EC 1.1.1.100
   6-methyl-3-oxo-heptanoyl-ACP + H+ + NADPH <=> 6-methyl-3-hydroxy-heptanoyl-ACP + NADP+  (cytosol)
   Genes: U71_RS07515
   MetaNetX MNXR27688

66. 6-methyl-trans-hept-2-enoyl-ACPNAD+ oxidoreductase (A-specific), EC 1.3.1.9
   6-methyl-trans-hept-2-enoyl-ACP + H+ + NADH => 6-methyl-heptanoyl-ACP + NAD+  (cytosol)
   Genes: U71_RS06430
   MetaNetX MNXR27720

67. 6-methyl-heptanoyl-ACPmalonyl-[acyl-carrier-protein] C-acyltransferase (decarboxylating), EC 2.3.1.41
   6-methyl-heptanoyl-ACP + H+ + Malonyl-[acyl-carrier protein] => 8-methyl-3-oxo-nonanoyl-ACP + acyl carrier protein + CO2  (cytosol)
   Genes: U71_RS06300 and U71_RS06295
   MetaNetX MNXR47570

68. 8-methyl-3-oxo-nonanoyl-ACPNADP+ oxidoreductase, EC 1.1.1.100
   8-methyl-3-oxo-nonanoyl-ACP + H+ + NADPH <=> 8-methyl-3-hydroxy-nonanoyl-ACP + NADP+  (cytosol)
   Genes: U71_RS07515
   MetaNetX MNXR27692

69. 8-methyl-trans-non-2-enoyl-ACPNAD+ oxidoreductase (A-specific), EC 1.3.1.9
   8-methyl-trans-non-2-enoyl-ACP + H+ + NADH => 8-methyl-nonanoyl-ACP + NAD+  (cytosol)
   Genes: U71_RS06430
   MetaNetX MNXR27721

70. 8-methyl-nonanoyl-ACPmalonyl-[acyl-carrier-protein] C-acyltransferase (decarboxylating), EC 2.3.1.41
   8-methyl-nonanoyl-ACP + H+ + Malonyl-[acyl-carrier protein] => 10-methyl-3-oxo-undecanoyl-ACP + acyl carrier protein + CO2  (cytosol)
   Genes: U71_RS06295 and U71_RS06300
   MetaNetX MNXR47571

71. 10-methyl-3-oxo-undecanoyl-ACPNADP+ oxidoreductase, EC 1.1.1.100
   10-methyl-3-oxo-undecanoyl-ACP + H+ + NADPH <=> 10-methyl-3-hydroxy-undecanoyl-ACP + NADP+  (cytosol)
   Genes: U71_RS07515
   MetaNetX MNXR27696

72. 2-Methylprop-2-enoyl-CoA (2-Methylbut-2-enoyl-CoA), EC 4.2.1.17
   2-methylcrotonoyl-CoA(4-) + H2O <=> (2S,3S)-3-hydroxy-2-methylbutanoyl-CoA(4-)  (cytosol)
   Genes: U71_RS16275
   MetaNetX MNXR1873

73. 3-hydroxyacyl-CoA dehydrogenase (2-Methylacetoacetyl-CoA), EC 1.1.1.35
   (2S,3S)-3-hydroxy-2-methylbutanoyl-CoA(4-) + NAD+ <=> 2-methylacetoacetyl-CoA(4-) + H+ + NADH  (cytosol)
   Genes: (U71_RS13390 or U71_RS16275) and U71_RS16275
   MetaNetX MNXR2909

74. Fatty-Acid- Coenzyme A Ligase (Tetradecanoate), EC 6.2.1.3
   ATP + CoA + tetradecanoate (n-C14:0) => AMP + Diphosphate + Tetradecanoyl-CoA (n-C14:0CoA)  (cytosol)
   Genes: U71_RS16285 or U71_RS16020 or U71_RS04390

75. C160 Fatty Acid Activation, EC 6.2.1.3
   ATP + CoA + Hexadecanoate (n-C16:0) => AMP + Palmitoyl-CoA (n-C16:0CoA) + Diphosphate  (cytosol)
   Genes: U71_RS04390 or U71_RS16020 or U71_RS16285

76. Fatty-Acid- Coenzyme A Ligase (Hexadecenoate)
   ATP + CoA + Hexadecenoate (n-C16:1) <=> AMP + Hexadecenoyl-CoA (n-C16:1CoA) + Diphosphate  (cytosol)
   Genes: U71_RS16285 or U71_RS16020 or U71_RS04390
   MetaNetX MNXR99156

77. C180 Fatty Acid Activation, EC 6.2.1.3
   ATP + CoA + octadecanoate (n-C18:0) => AMP + Diphosphate + Stearoyl-CoA (n-C18:0CoA)  (cytosol)
   Genes: U71_RS16285 or U71_RS16020 or U71_RS04390

78. C181 Fatty Acid Activation, EC 6.2.1.3
   ATP + CoA + octadecenoate (n-C18:1) => AMP + Octadecenoyl-CoA (n-C18:1CoA) + Diphosphate  (cytosol)
   Genes: U71_RS04390 or U71_RS16020 or U71_RS16285

79. fatty-acid--CoA ligase (ANTEISO15), EC 6.2.1.3
   ATP + CoA + Fatty acid (Anteiso-C15:0) <=> fa4coa,Anteiso-C15:0 CoA Anteisopentadecanoyl-CoA + AMP + Diphosphate  (cytosol)
   Genes: U71_RS16285 or U71_RS04390 or U71_RS16020
   MetaNetX MNXR27602

80. fatty-acid--CoA ligase (ANTEISO17), EC 6.2.1.3
   ATP + CoA + Fatty acid (Anteiso-C17:0) <=> fa12coa,Anteiso-C17:0 CoA Anteisoheptadecanoyl-CoA + AMP + Diphosphate  (cytosol)
   Genes: U71_RS16285 or U71_RS04390 or U71_RS16020
   MetaNetX MNXR27605

81. fatty-acid--CoA ligase (ISO14), EC 6.2.1.3
   ATP + CoA + Fatty acid (Iso-C14:0) <=> AMP + fa1coa,Iso-C14:0 CoA Isotetradecanoyl-CoA + Diphosphate  (cytosol)
   Genes: U71_RS16285 or U71_RS16020 or U71_RS04390
   MetaNetX MNXR27601

82. fatty-acid--CoA ligase (ISO15), EC 6.2.1.3
   ATP + CoA + Fatty acid (Iso-C15:0) <=> AMP + fa3coa,Iso-C15:0 CoA Isopentadecanoyl-CoA + Diphosphate  (cytosol)
   Genes: U71_RS04390 or U71_RS16020 or U71_RS16285
   MetaNetX MNXR27603

83. fatty-acid--CoA ligase (ISO16), EC 6.2.1.3
   ATP + CoA + Fatty acid (iso-C16:0) <=> AMP + fa6coa,Iso-C16:0 CoA Isohexadecanoyl-CoA + Diphosphate  (cytosol)
   Genes: U71_RS16020 or U71_RS04390 or U71_RS16285
   MetaNetX MNXR27604

84. fatty-acid--CoA ligase (ISO17), EC 6.2.1.3
   ATP + CoA + Fatty acid (Iso-C17:0) <=> AMP + fa11coa, Iso-C17:0 CoA Isoheptadecanoyl-CoA + Diphosphate  (cytosol)
   Genes: U71_RS16285 or U71_RS04390 or U71_RS16020
   MetaNetX MNXR27606

85. 3-hydroxyacyl-CoA dehydrogenase (acetoacetyl-CoA), EC 1.1.1.35
   Acetoacetyl-CoA + H+ + NADH <=> (S)-3-hydroxybutanoyl-CoA(4-) + NAD+  (cytosol)
   Genes: U71_RS16275 and (U71_RS13390 or U71_RS16275)
   MetaNetX MNXR2899

86. 3-hydroxyacyl-CoA dehydrogenase (3-oxohexanoyl-CoA), EC 1.1.1.35
   3-Oxohexanoyl-CoA + H+ + NADH <=> (S)-3-Hydroxyhexanoyl-CoA + NAD+  (cytosol)
   Genes: U71_RS16275 and (U71_RS16275 or U71_RS13390)
   MetaNetX MNXR2901

87. 3-hydroxyacyl-CoA dehydrogenase (3-oxooctanoyl-CoA), EC 1.1.1.35
   3-Oxooctanoyl-CoA + H+ + NADH <=> (S)-3-Hydroxyoctanoyl-CoA + NAD+  (cytosol)
   Genes: U71_RS16275 and (U71_RS16275 or U71_RS13390)
   MetaNetX MNXR2902

88. 3-hydroxyacyl-CoA dehydrogenase (3-oxodecanoyl-CoA), EC 1.1.1.35
   3-Oxodecanoyl-CoA + H+ + NADH <=> (S)-3-Hydroxydecanoyl-CoA + NAD+  (cytosol)
   Genes: U71_RS16275 and (U71_RS13390 or U71_RS16275)
   MetaNetX MNXR2903

89. 3-hydroxyacyl-CoA dehydrogenase (3-oxododecanoyl-CoA), EC 1.1.1.35
   3-Oxododecanoyl-CoA + H+ + NADH <=> (S)-3-Hydroxydodecanoyl-CoA + NAD+  (cytosol)
   Genes: (U71_RS16275 or U71_RS13390) and U71_RS16275
   MetaNetX MNXR2904

90. 3-hydroxyacyl-CoA dehydrogenase (3-oxotetradecanoyl-CoA), EC 1.1.1.35
   3-Oxotetradecanoyl-CoA + H+ + NADH <=> (S)-3-Hydroxytetradecanoyl-CoA + NAD+  (cytosol)
   Genes: (U71_RS13390 or U71_RS16275) and U71_RS16275
   MetaNetX MNXR2905

91. 3-hydroxyacyl-CoA dehydrogenase (3-oxohexadecanoyl-CoA), EC 1.1.1.35
   3-oxopalmitoyl-CoA(4-) + H+ + NADH <=> (S)-3-Hydroxyhexadecanoyl-CoA + NAD+  (cytosol)
   Genes: U71_RS16275 and (U71_RS16275 or U71_RS13390)
   MetaNetX MNXR2906

92. 3-hydroxyadipyl-CoA dehydrogenase (NADH), EC 1.1.1.35
   (3S)-3-Hydroxyadipyl-CoA + NAD+ => H+ + NADH + 3-Oxoadipyl-CoA  (cytosol)
   Genes: U71_RS16275 and (U71_RS13390 or U71_RS16275)
   MetaNetX MNXR60328

93. beta-ketoacyl-ACP synthase, EC 2.3.1.41
   Acetyl-ACP + H+ + Malonyl-[acyl-carrier protein] => acyl carrier protein + Acetoacetyl-ACP + CO2  (cytosol)
   Genes: U71_RS06300 and U71_RS06295
   MetaNetX MNXR83172

94. 3-oxoacyl-[acyl-carrier-protein] reductase (n-C4:0), EC 1.1.1.100
   Acetoacetyl-ACP + H+ + NADPH <=> (3R)-3-Hydroxyacyl-[acyl-carrier protein] + NADP+  (cytosol)
   Genes: U71_RS07515
   MetaNetX MNXR74285

95. 3-hydroxyacyl-[acyl-carrier-protein] dehydratase (n-C4:0), EC 4.2.1.59
   (3R)-3-Hydroxyacyl-[acyl-carrier protein] => But-2-enoyl-[acyl-carrier protein] + H2O  (cytosol)
   MetaNetX MNXR71008

96. enoyl-[acyl-carrier-protein] reductase (NADH) (n-C4:0), EC 1.3.1.9
   But-2-enoyl-[acyl-carrier protein] + H+ + NADH => Butyryl-ACP (n-C4:0ACP) + NAD+  (cytosol)
   Genes: U71_RS06430

97. 3-oxoacyl-[acyl-carrier-protein] synthase (n-C6:0), EC 2.3.1.41
   Butyryl-ACP (n-C4:0ACP) + H+ + Malonyl-[acyl-carrier protein] => 3-Oxohexanoyl-[acyl-carrier protein] + acyl carrier protein + CO2  (cytosol)
   Genes: U71_RS06300 and U71_RS06295
   MetaNetX MNXR81385

98. 3-oxoacyl-[acyl-carrier-protein] reductase (n-C6:0), EC 1.1.1.100
   3-Oxohexanoyl-[acyl-carrier protein] + H+ + NADPH <=> (R)-3-Hydroxyhexanoyl-[acyl-carrier protein] + NADP+  (cytosol)
   Genes: U71_RS07515
   MetaNetX MNXR68190

99. 3-hydroxyacyl-[acyl-carrier-protein] dehydratase (n-C6:0), EC 4.2.1.59
   (R)-3-Hydroxyhexanoyl-[acyl-carrier protein] => H2O + trans-Hex-2-enoyl-[acyl-carrier protein]  (cytosol)
   MetaNetX MNXR68177

100. enoyl-[acyl-carrier-protein] reductase (NADH) (n-C6:0), EC 1.3.1.9
   H+ + NADH + trans-Hex-2-enoyl-[acyl-carrier protein] => Hexanoyl-ACP (n-C6:0ACP) + NAD+  (cytosol)
   Genes: U71_RS06430
   MetaNetX MNXR68780

101. 3-oxoacyl-[acyl-carrier-protein] synthase (n-C8:0), EC 2.3.1.41
   H+ + Hexanoyl-ACP (n-C6:0ACP) + Malonyl-[acyl-carrier protein] => 3-Oxooctanoyl-[acyl-carrier protein] + acyl carrier protein + CO2  (cytosol)
   Genes: U71_RS06295 and U71_RS06300
   MetaNetX MNXR81386

102. 3-oxoacyl-[acyl-carrier-protein] reductase (n-C8:0), EC 1.1.1.100
   3-Oxooctanoyl-[acyl-carrier protein] + H+ + NADPH <=> (R)-3-Hydroxyoctanoyl-[acyl-carrier protein] + NADP+  (cytosol)
   Genes: U71_RS07515
   MetaNetX MNXR68191

103. 3-hydroxyacyl-[acyl-carrier-protein] dehydratase (n-C8:0), EC 4.2.1.59
   (R)-3-Hydroxyoctanoyl-[acyl-carrier protein] => H2O + trans-Oct-2-enoyl-[acyl-carrier protein]  (cytosol)
   MetaNetX MNXR68178

104. enoyl-[acyl-carrier-protein] reductase (NADH) (n-C8:0), EC 1.3.1.9
   H+ + NADH + trans-Oct-2-enoyl-[acyl-carrier protein] => NAD+ + Octanoyl-ACP (n-C8:0ACP)  (cytosol)
   Genes: U71_RS06430
   MetaNetX MNXR68782

105. 3-oxoacyl-[acyl-carrier-protein] synthase (n-C10:0), EC 2.3.1.41
   H+ + Malonyl-[acyl-carrier protein] + Octanoyl-ACP (n-C8:0ACP) => 3-Oxodecanoyl-[acyl-carrier protein] + acyl carrier protein + CO2  (cytosol)
   Genes: U71_RS06300 and U71_RS06295
   MetaNetX MNXR81380

106. 3-oxoacyl-[acyl-carrier-protein] reductase (n-C10:0), EC 1.1.1.100
   3-Oxodecanoyl-[acyl-carrier protein] + H+ + NADPH <=> (R)-3-Hydroxydecanoyl-[acyl-carrier protein] + NADP+  (cytosol)
   Genes: U71_RS07515
   MetaNetX MNXR68183

107. 3-hydroxyacyl-[acyl-carrier-protein] dehydratase (n-C10:0), EC 4.2.1.59
   (R)-3-Hydroxydecanoyl-[acyl-carrier protein] => H2O + trans-Dec-2-enoyl-[acyl-carrier protein]  (cytosol)
   MetaNetX MNXR68167

108. enoyl-[acyl-carrier-protein] reductase (NADH) (n-C10:0), EC 1.3.1.9
   H+ + NADH + trans-Dec-2-enoyl-[acyl-carrier protein] => Decanoyl-ACP (n-C10:0ACP) + NAD+  (cytosol)
   Genes: U71_RS06430
   MetaNetX MNXR68768

109. 3-oxoacyl-[acyl-carrier-protein] synthase (n-C12:0), EC 2.3.1.41
   Decanoyl-ACP (n-C10:0ACP) + H+ + Malonyl-[acyl-carrier protein] => 3-Oxododecanoyl-[acyl-carrier protein] + acyl carrier protein + CO2  (cytosol)
   Genes: U71_RS06300 and U71_RS06295
   MetaNetX MNXR81381

110. 3-oxoacyl-[acyl-carrier-protein] reductase (n-C12:0), EC 1.1.1.100
   3-Oxododecanoyl-[acyl-carrier protein] + H+ + NADPH <=> (R)-3-Hydroxydodecanoyl-[acyl-carrier protein] + NADP+  (cytosol)
   Genes: U71_RS07515
   MetaNetX MNXR68184

111. 3-hydroxyacyl-[acyl-carrier-protein] dehydratase (n-C12:0), EC 4.2.1.59
   (R)-3-Hydroxydodecanoyl-[acyl-carrier protein] => H2O + trans-Dodec-2-enoyl-[acyl-carrier protein]  (cytosol)
   MetaNetX MNXR68168

112. enoyl-[acyl-carrier-protein] reductase (NADH) (n-C12:0), EC 1.3.1.9
   H+ + NADH + trans-Dodec-2-enoyl-[acyl-carrier protein] => Dodecanoyl-ACP (n-C12:0ACP) + NAD+  (cytosol)
   Genes: U71_RS06430
   MetaNetX MNXR68770

113. 3-oxoacyl-[acyl-carrier-protein] synthase (n-C14:0), EC 2.3.1.41
   Dodecanoyl-ACP (n-C12:0ACP) + H+ + Malonyl-[acyl-carrier protein] => 3-Oxotetradecanoyl-[acyl-carrier protein] + acyl carrier protein + CO2  (cytosol)
   Genes: U71_RS06295 and U71_RS06300
   MetaNetX MNXR81382

114. 3-oxoacyl-[acyl-carrier-protein] reductase (n-C14:0), EC 1.1.1.100
   3-Oxotetradecanoyl-[acyl-carrier protein] + H+ + NADPH <=> (R)-3-Hydroxytetradecanoyl-[acyl-carrier protein] + NADP+  (cytosol)
   Genes: U71_RS07515
   MetaNetX MNXR68185

115. 3-hydroxyacyl-[acyl-carrier-protein] dehydratase (n-C14:0), EC 4.2.1.59
   (R)-3-Hydroxytetradecanoyl-[acyl-carrier protein] => H2O + trans-Tetradec-2-enoyl-[acyl-carrier protein]  (cytosol)
   MetaNetX MNXR68170

116. enoyl-[acyl-carrier-protein] reductase (NADH) (n-C14:0), EC 1.3.1.9
   H+ + NADH + trans-Tetradec-2-enoyl-[acyl-carrier protein] => Myristoyl-ACP (n-C14:0ACP) + NAD+  (cytosol)
   Genes: U71_RS06430
   MetaNetX MNXR68773

117. 3-oxoacyl-[acyl-carrier-protein] synthase (n-C16:0), EC 2.3.1.41
   H+ + Malonyl-[acyl-carrier protein] + Myristoyl-ACP (n-C14:0ACP) => 3-Oxohexadecanoyl-[acyl-carrier protein] + acyl carrier protein + CO2  (cytosol)
   Genes: U71_RS06295 and U71_RS06300
   MetaNetX MNXR81383

118. 3-oxoacyl-[acyl-carrier-protein] reductase (n-C16:0), EC 1.1.1.100
   3-Oxohexadecanoyl-[acyl-carrier protein] + H+ + NADPH <=> R-3-hydroxypalmitoyl-[acyl-carrier protein] + NADP+  (cytosol)
   Genes: U71_RS07515
   MetaNetX MNXR68186

119. 3-hydroxyacyl-[acyl-carrier-protein] dehydratase (n-C16:0), EC 4.2.1.59
   R-3-hydroxypalmitoyl-[acyl-carrier protein] => H2O + trans-Hexadec-2-enoyl-[acyl-carrier protein]  (cytosol)
   MetaNetX MNXR68172

120. enoyl-[acyl-carrier-protein] reductase (NADH) (n-C16:0), EC 1.3.1.9
   H+ + NADH + trans-Hexadec-2-enoyl-[acyl-carrier protein] => NAD+ + Palmitoyl-ACP (n-C16:0ACP)  (cytosol)
   Genes: U71_RS06430
   MetaNetX MNXR74372

121. 3-oxoacyl-[acyl-carrier-protein] synthase (n-C18:0), EC 2.3.1.41
   H+ + Malonyl-[acyl-carrier protein] + Palmitoyl-ACP (n-C16:0ACP) => 3-Oxooctadecanoyl-[acyl-carrier protein] + acyl carrier protein + CO2  (cytosol)
   Genes: U71_RS06300 and U71_RS06295
   MetaNetX MNXR79893

122. 3-oxoacyl-[acyl-carrier-protein] reductase (n-C18:0), EC 1.1.1.100
   3-Oxooctadecanoyl-[acyl-carrier protein] + H+ + NADPH <=> (R)-3-Hydroxyoctadecanoyl-[acyl-carrier protein] + NADP+  (cytosol)
   Genes: U71_RS07515
   MetaNetX MNXR27735

123. 3-hydroxyacyl-[acyl-carrier-protein] dehydratase (n-C18:0), EC 4.2.1.59
   (R)-3-Hydroxyoctadecanoyl-[acyl-carrier protein] => H2O + trans-octadec-2-enoyl-[acyl-carrier protein]  (cytosol)
   MetaNetX MNXR27736

124. enoyl-[acyl-carrier-protein] reductase (NADH) (n-C18:0), EC 1.3.1.9
   H+ + NADH + trans-octadec-2-enoyl-[acyl-carrier protein] => NAD+ + Octadecanoyl-ACP (n-C18:0ACP)  (cytosol)
   Genes: U71_RS06430
   MetaNetX MNXR27738

Genes: U71_RS07515, U71_RS06300, U71_RS06295, U71_RS13085, U71_RS16000, U71_RS06430, U71_RS16275, U71_RS16285, U71_RS16020, U71_RS04390, U71_RS13390